Glutathione metabolism in Escherichia coli PA15
Subsystem of AGORA2 Escherichia coli PA15, a genome-scale metabolic model of Escherichia coli PA15, version 2.01. It holds 8 reactions and 14 genes.

reaction | equation | compartment | EC | gene rule | PMID
5GLUP5T1: (5-Glutamyl)-peptide:amino-acid 5-glutamyltransferase | L-3-Cyanoalanine + L-glutamate + H+ <-> gamma-Glutamyl-beta-cyanoalanine + H2O | cytosol | 2.3.2.2 | ECPA15_RS24035 | -
5GLUP5T2: (5-Glutamyl)-peptide:amino-acid 5-glutamyltransferase | L-3-Cyanoalanine + L-glutamate + 2 H+ -> gamma-Glutamyl-3-aminopropiononitrile + CO2 + H2O | cytosol | 2.3.2.2 | ECPA15_RS24035 | -
AMPTASECG: Alanyl Aminopeptidase (Cys-Gly) | L-cysteinylglycine + H2O -> L-cysteine + Glycine | cytosol | 3.4.11.1, 3.4.11.2, 3.4.11.23, 3.4.13.-, 3.4.13.18 | ECPA15_RS02025 or ECPA15_RS28835 or ECPA15_RS18620 or ECPA15_RS06615 or ECPA15_RS02560 or (ECPA15_RS29395 or ECPA15_RS29390) or ECPA15_RS19300 or (ECPA15_RS29395 or ECPA15_RS00740 or ECPA15_RS29390) | -
GLUCYS: Gamma-Glutamylcysteine Synthetase | ATP + L-cysteine + L-glutamate -> ADP + gamma-L-Glutamyl-L-cysteine + H+ + phosphate | cytosol | 6.3.2.2 | ECPA15_RS20085 | -
GTHS: Glutathione Synthetase | ATP + gamma-L-Glutamyl-L-cysteine + Glycine -> ADP + Reduced glutathione + H+ + phosphate | cytosol | 6.3.2.3 | ECPA15_RS21550 | -
GTHP: Glutathione Peroxidase | 2 Reduced glutathione + Hydrogen peroxide -> Oxidized glutathione + 2 H2O | cytosol | 1.11.1.9 | ECPA15_RS13655 | -
GTHRD: glutathione disulfide reductase | 2 Reduced glutathione + NADP+ <-> Oxidized glutathione + H+ + NADPH | cytosol | 1.8.1.7 | ECPA15_RS24445 | -
GGTA: Gamma-glutamyltransferase | L-cysteinylglycine + L-glutamate -> Reduced glutathione + H2O | cytosol | 2.3.2.2 | ECPA15_RS24035 | -

Genes: ECPA15_RS24035, ECPA15_RS02025, ECPA15_RS28835, ECPA15_RS18620, ECPA15_RS06615, ECPA15_RS02560, ECPA15_RS29395, ECPA15_RS29390, ECPA15_RS19300, ECPA15_RS00740, ECPA15_RS20085, ECPA15_RS13655, ECPA15_RS24445, ECPA15_RS21550